Fatty acid biosynthesis in Staphylococcus epidermidis NIHLM021
Subsystem of AGORA2 Staphylococcus epidermidis NIHLM021, a genome-scale metabolic model of Staphylococcus epidermidis NIHLM021, version 2.01. It holds 3 reactions and 3 genes.

1. 3-Hydroxy-OPC4-CoA :NAD+ Oxidoreductase (HOPC4OR)
   3-Hydroxy-OPC4-CoA + NAD+ <-> 3-Oxo-OPC4-CoA + H+ + NADH  (cytosol)
   Genes: HMPREF9982_RS06895 or HMPREF9982_RS01455 or EQW00_RS03020 [WP_002438397.1]

2. 3-Hydroxy-OPC6-CoA:NAD+ Oxidoreductase (HOPC6OR)
   3-Hydroxy-OPC6-CoA + NAD+ <-> 3-Oxo-OPC6-CoA + H+ + NADH  (cytosol)
   Genes: EQW00_RS03020 [WP_002438397.1] or HMPREF9982_RS01455 or HMPREF9982_RS06895

3. 3-Hydroxy-OPC8-CoA:NAD+ Oxidoreductase (HOPC8OR)
   3-Hydroxy-OPC8-CoA + NAD+ <-> 3-Oxo-OPC8-CoA + H+ + NADH  (cytosol)
   Genes: EQW00_RS03020 [WP_002438397.1] or HMPREF9982_RS01455 or HMPREF9982_RS06895